One subsystem of phaeogem Ectocarpus sp2 MALE, a genome-scale metabolic model of Ectocarpus: 3 reactions and 14 genes.

reaction | equation | compartment | EC | gene rule | PMID
3-phosphatidyl-1'-glycerol-3'-phosphate synthase | a CDP-diacylglycerol + sn-glycerol 3-phosphate => CMP + a phosphatidylglycerophosphate + H+ | cytosol | - | (predicted_Ec_11_001460_1_vs_Ecto-sp2_M_contig278) or (predicted_Ecto_sp1_M_contig35_9327_1_vs_Ecto-sp2_M_contig278) or (predicted_E_fasciculatus_M_contig170_5059_1_vs_Ecto-sp2_M_contig278) or (predicted_E_crouaniorum_2c_M_contig5_13840_1_vs_Ecto-sp2_M_contig278) or (predicted_M_clavaeformis_F_contig2729_8957_1_vs_Ecto-sp2_M_contig278) or (predicted_F_mitchelliae_contig755_15409_1_vs_Ecto-sp2_M_contig278) or (predicted_P_lacustris_contig529_11682_1_vs_Ecto-sp2_M_contig278) or (predicted_P_fluviatile_contig8_14307_1_vs_Ecto-sp2_M_contig278) or (predicted_Ecto_sp6_S_contig113_1583_1_vs_Ecto-sp2_M_contig278) or (predicted_E_siliculosus_1a_M_contig41_11306_1_vs_Ecto-sp2_M_contig278) | -
phosphatidylglycerophosphatase | a phosphatidylglycerophosphate + H2O => a phosphatidylglycerol + phosphate | cytosol | - | (Ecto_sp2_M_contig514_11594_1) or (Ecto_sp2_M_contig3992_9902_1) or (Ecto_sp2_M_contig4013_9953_1) | -
RXN-8141 | a CDP-diacylglycerol + a phosphatidylglycerol => a cardiolipin + CMP + H+ | cytosol | - | Ecto_sp2_M_contig1575_3735_1 | -

Subsystem: cardiolipin biosynthesis II